Pathway: Fructose and mannose metabolism - Chlamydia trachomatis L2b/795
KEGG pathway ctlb00051
Organism: Chlamydia trachomatis L2b/795 (Prokaryotes > Bacteria > Chlamydiota > Chlamydia)
Derived from the reference map by orthology, which does not show that the pathway is active here.
Class: Metabolism > Carbohydrate metabolism

## Reactions
- D-Mannose 6-phosphate <=> D-Mannose 1-phosphate (R01818, EC 5.4.2.8). Catalysed by phosphomannomutase: L2B795_00301.
- D-Fructose 6-phosphate => D-Fructose 1,6-bisphosphate. ATP + D-Fructose 6-phosphate <=> ADP + D-Fructose 1,6-bisphosphate (R00756, EC 2.7.1.11). Catalysed by 6-phosphofructokinase 1: L2B795_00207.
- D-Fructose 6-phosphate <=> D-Fructose 1,6-bisphosphate. Diphosphate + D-Fructose 6-phosphate <=> Orthophosphate + D-Fructose 1,6-bisphosphate (R00764, EC 2.7.1.90). Catalysed by diphosphate-dependent phosphofructokinase: L2B795_00209.
- D-Fructose 1,6-bisphosphate <=> D-Glyceraldehyde 3-phosphate. D-Fructose 1,6-bisphosphate <=> Glycerone phosphate + D-Glyceraldehyde 3-phosphate (R01068, EC 4.1.2.13). Catalysed by fructose-bisphosphate aldolase, class I: L2B795_00219.
- D-Glyceraldehyde 3-phosphate <=> Glycerone phosphate (R01015, EC 5.3.1.1). Catalysed by triosephosphate isomerase (TIM): L2B795_00338.
- D-Fructose 1-phosphate <=> Glycerone phosphate + D-Glyceraldehyde (R02568, EC 4.1.2.13). Catalysed by fructose-bisphosphate aldolase, class I: L2B795_00219.
